lane121s003954_shovill (franciscozorrilla/soil_auxo): genome-scale metabolic model of an organism or community that the file does not name
File lane121s003954_shovill.xml in the GitHub repository franciscozorrilla/soil_auxo.
Description: This model was built with CarveMe version 1.5.1

The model has 1400 reactions, 972 metabolites and 839 genes. Metabolites by compartment: cytosol 647, extracellular space 179, periplasm 146.
The model file names no subsystems; reactions are grouped by the subsystem or pathway that their identifiers have in BiGG, VMH, KEGG or MetaCyc, so a group may be only a fragment of its pathway.

Subsystems (reactions, genes):
- Exchange and demand reactions: 178, 0
- Transport: 121, 140
- Transport, Inner Membrane: 114, 68
- Nucleotide Salvage Pathway: 86, 45
- Alternate Carbon Metabolism: 84, 67
- Transport, Outer Membrane Porin: 77, 1
- Cofactor and Prosthetic Group Biosynthesis: 75, 81
- Glycerophospholipid metabolism: 43, 9
- Membrane Lipid Metabolism: 36, 16
- Transport, extracellular: 35, 43
- Cell Envelope Biosynthesis: 28, 22
- Amino acids and related molecules: 28, 25
- Arginine and proline metabolism: 26, 33
- Methionine Metabolism: 22, 16
- Inorganic Ion Transport and Metabolism: 21, 11
- Valine, leucine, and isoleucine metabolism: 19, 19
- Purine and Pyrimidine Biosynthesis: 19, 19
- Carbohydrates and related molecules: 19, 15
- Glycolysis / Gluconeogenesis: 18, 26
- Tyrosine, Tryptophan, and Phenylalanine Metabolism: 18, 24
- Nucleotides and nucleic acids: 14, 9
- Murein Recycling: 14, 12
- Lipids: 12, 17
- Cysteine Metabolism: 12, 17
- Folate Metabolism: 10, 10
- Threonine and Lysine Metabolism: 10, 14
- Pentose phosphate pathway: 10, 9
- Murein Biosynthesis: 10, 7
- Pyruvate metabolism: 9, 9
- Citric Acid Cycle: 9, 14
- Amino Acid Metabolism: 9, 1
- Oxidative Phosphorylation: 9, 13
- Glycine and Serine Metabolism: 9, 10
- Transport, Outer Membrane: 8, 1
- Alanine and Aspartate Metabolism: 8, 9
- Nitrogen metabolism: 8, 3
- Histidine metabolism: 7, 6
- Coenzymes and prosthetic groups: 6, 6
- Valine, leucine and isoleucine degradation: 6, 8
- Glutamate metabolism: 6, 8
- Fatty Acid Degradation: 5, 9
- Membrane bioenergetics: 5, 12
- Nucleotide Metabolism: 4, 4
- Methylglyoxal Metabolism: 4, 4
- Butanoate metabolism: 4, 5
- Pyrimidine metabolism: 4, 3
- Fatty acid synthesis: 4, 10
- Central Metabolism: 3, 3
- Fructose and mannose metabolism: 3, 2
- Propanoate metabolism: 3, 3
- Glycerolipid metabolism: 3, 4
- Starch and sucrose metabolism: 3, 1
- Alternate Carbon and Nitrogen source, Amines and Polyamines Metabolism: 3, 0
- Reactions with no subsystem: 3, 1
- Purine metabolism: 3, 3
- Fatty acid activation: 3, 4
- Phosphate and sulfur: 3, 2
- Glyoxylate and dicarboxylate metabolism: 3, 3
- Glyoxylate Metabolism: 3, 2
- Anaplerotic Reactions: 3, 4
- Fatty Acid Metabolism: 3, 0
- Carbohydrate Metabolism: 2, 1
- Vitamins and Cofactor Biosynthesis: 2, 2
- 1 2 Propanediol Catabolism: 2, 2
- Sulfur metabolism: 2, 1
- Glycine, serine and threonine metabolism: 2, 2
- Transport of unknown mechanism: 2, 0
- Aromatic Compound degradation: 2, 1
- ROS Detoxification: 2, 5
- Energy Metabolism: 2, 4
- Alternate Carbon and Nitrogen source, D Amino acids Metabolism: 2, 0
- Riboflavin metabolism: 2, 3
- Galactose metabolism: 2, 1
- Glutathione metabolism: 2, 2
- Channel-type facilitator: 2, 6
- Biomass and maintenance functions: 2, 2
- Secondary transporters: 2, 1
- Ubiquinone and other terpenoid-quinone biosynthesis: 1, 1
- Urea cycle and metabolism of amino groups: 1, 0
- Transport, ABC system: 1, 0
- Alternate Carbon, Butanediol Metabolism: 1, 7
- Pyruvate Met: 1, 1
- Purine metabolism (De novo): 1, 2
- Redox Metabolism: 1, 2
- Lysine degradation: 1, 0
- Urea cycle/amino group metabolism: 1, 1
- ARG transport: 1, 0
- ATP-driven transport: 1, 3
- Cellulose Metabolism: 1, 0
- Other function: 1, 1
- Other Amino Acid Metabolism: 1, 1
- Folate biosynthesis: 1, 1
- Alternate Carbon, Ascorbate and Aldarate Metabolism: 1, 0
- Methane metabolism: 1, 2
- Iron uptake and metabolism: 1, 0
- One carbon pool by folate: 1, 1
- Lipid Metabolism: 1, 0
- Putative Transporters: 1, 1
- Alternate Carbon and Nitrogen source, Dipeptide Metabolism: 1, 0
- Calvin cycle/Pentose phosphate pathway: 1, 1
- Cholesterol metabolism: 1, 0
- Terpenoid backbone biosynthesis: 1, 1
- Sulfite metabolism: 1, 0
- Citrate cycle (TCA cycle): 1, 1
- ICIT transport: 1, 1
- Fatty acid elongation: 1, 6
- Inositol Metabolism: 1, 1
- Nicotinate and nicotinamide metabolism: 1, 1
- NO3 transport: 1, 0
- Photorespiration/Glyoxylate Degredation: 1, 2
- TCA cycle: 1, 3
- NAD Metabolism: 1, 2
- Raffinose Metabolism: 1, 1
- Nucleotides: 1, 1
- MAL transport: 1, 0
- Cofactor and Prosthetic Group Metabolism: 1, 5
- Thiamine metabolism: 1, 1
- Tryptophan metabolism: 1, 1
- Aminosugar metabolism: 1, 1
- Xylan Metabolism: 1, 1

Biomass reaction Biomass reaction: 0.000223 10-Formyltetrahydrofolate + 0.513689 L-Alanine + 0.000223 S-Adenosyl-L-methionine + 0.295792 L-Arginine + 0.241055 L-Asparagine + 0.241055 L-Aspartate + 54.1248 ATP + 0.005205 Calcium + 0.005205 Chloride + 0.000576 Coenzyme A + 0.0001 Co2+ + 0.133508 CTP + 0.000709 Copper + 0.09158 L-Cysteine + 0.026166 DATP + 0.027017 DCTP + 0.027017 DGTP + 0.026166 DTTP + 0.000223 Flavin adenine dinucleotide oxidized + 0.006715 Fe2+ + 0.007808 Iron (Fe3+) + 0.26316 L-Glutamine + 0.26316 L-Glutamate + 0.612638 Glycine + 0.215096 GTP + 48.6015 H2O + 0.094738 L-Histidine + 0.290529 L-Isoleucine + 0.195193 Potassium + 0.450531 L-Leucine + 0.343161 L-Lysine + 0.153686 L-Methionine + 0.008675 Magnesium + 0.000223 5,10-Methylenetetrahydrofolate + 0.000691 Manganese + 0.0001 Menaquinol 8 + 0.001831 Nicotinamide adenine dinucleotide + 0.000447 Nicotinamide adenine dinucleotide phosphate + 0.185265 L-Phenylalanine + 0.221055 L-Proline + 0.000223 Pyridoxal 5'-phosphate + 0.000223 Riboflavin C17H20N4O6 + 0.215792 L-Serine + 0.004338 Sulfate + 0.000223 5,6,7,8-Tetrahydrofolate + 0.000223 Thiamine diphosphate + 0.253687 L-Threonine + 0.056843 L-Tryptophan + 0.137896 L-Tyrosine + 0.1 Undecaprenyl-diphospho-N-acetylmuramoyl-(N-acetylglucosamine)-L-ala-D-glu-meso-2,6-diaminopimeloyl-D-ala-D-ala + 0.144104 UTP + 0.423162 L-Valine + 0.000341 Zinc => 53.95 ADP + 53.95 H+ + 53.9457 Phosphate + 0.773903 Diphosphate